A KEGG organism pathway
Organism: Tinamus guttatus (white-throated tinamou) (Eukaryotes > Animals > Birds > Palaeognathae)
The steps and any description are KEGG's general ones. This genome's genes are matched to them by orthology.
Only part of this genome's gene assignments is listed here.

[Reaction sequence 1]
1) alpha-D-Glucose => alpha-D-Glucose 6-phosphate. ATP + alpha-D-Glucose <=> ADP + alpha-D-Glucose 6-phosphate (R01786, EC 2.7.1.1, 2.7.1.2). Catalysed by hexokinase: 104565631, HK3 (104572030), 104577765; glucokinase: GCK (104576790). Alternatively: alpha-D-Glucose + ADP <=> alpha-D-Glucose 6-phosphate + AMP (R09085, EC 2.7.1.147). Catalysed by ADP-dependent glucokinase: ADPGK (104576860).
2) alpha-D-Glucose 6-phosphate <=> D-Fructose 6-phosphate (R13199, EC 5.3.1.9). Catalysed by glucose-6-phosphate isomerase: GPI (104566700).
3) D-Fructose 6-phosphate => D-Fructose 1,6-bisphosphate. ATP + D-Fructose 6-phosphate <=> ADP + D-Fructose 1,6-bisphosphate (R00756, EC 2.7.1.11). Catalysed by 6-phosphofructokinase 1: PFKL (104565777), PFKP (104575771).
4) D-Fructose 1,6-bisphosphate <=> Glycerone phosphate + D-Glyceraldehyde 3-phosphate (R01068, EC 4.1.2.13). Catalysed by fructose-bisphosphate aldolase, class I: ALDOC (104565485), ALDOA (104569545), ALDOB (104572197).
5) Glycerone phosphate <=> D-Glyceraldehyde 3-phosphate. D-Glyceraldehyde 3-phosphate <=> Glycerone phosphate (R01015, EC 5.3.1.1). Catalysed by triosephosphate isomerase (TIM): TPI1 (104565662).
6) D-Glyceraldehyde 3-phosphate <=> 3-Phospho-D-glyceroyl phosphate. D-Glyceraldehyde 3-phosphate + Orthophosphate + NAD+ <=> 3-Phospho-D-glyceroyl phosphate + NADH + H+ (R01061, EC 1.2.1.12). Catalysed by glyceraldehyde 3-phosphate dehydrogenase (phosphorylating): GAPDH (104574639).
7) 3-Phospho-D-glyceroyl phosphate <=> 3-Phospho-D-glycerate. ATP + 3-Phospho-D-glycerate <=> ADP + 3-Phospho-D-glyceroyl phosphate (R01512, EC 2.7.2.3). Catalysed by phosphoglycerate kinase: PGK1 (104575403).
8) 3-Phospho-D-glycerate <=> 2-Phospho-D-glycerate. 2-Phospho-D-glycerate <=> 3-Phospho-D-glycerate (R01518, EC 5.4.2.11). Catalysed by 2,3-bisphosphoglycerate-dependent phosphoglycerate mutase: PGAM1 (104573414).
9) 2-Phospho-D-glycerate <=> Phosphoenolpyruvate. 2-Phospho-D-glycerate <=> Phosphoenolpyruvate + H2O (R00658, EC 4.2.1.11). Catalysed by enolase 1/2/3: ENO2 (104565661); enolase 4: ENO4 (104564654).
10) Phosphoenolpyruvate => Pyruvate. ATP + Pyruvate <=> ADP + Phosphoenolpyruvate (R00200, EC 2.7.1.40). Catalysed by pyruvate kinase: PKM (104571677).

[Reaction sequence 2]
1) beta-D-Glucose 6-phosphate => D-Glucono-1,5-lactone 6-phosphate. beta-D-Glucose 6-phosphate + NADP+ <=> D-Glucono-1,5-lactone 6-phosphate + NADPH + H+ (R02736, EC 1.1.1.363, 1.1.1.49). Catalysed by hexose-6-phosphate dehydrogenase: H6PD (104565768).
2) D-Glucono-1,5-lactone 6-phosphate => 6-Phospho-D-gluconate. D-Glucono-1,5-lactone 6-phosphate + H2O <=> 6-Phospho-D-gluconate (R02035, EC 3.1.1.31). Catalysed by 6-phosphogluconolactonase: PGLS (104565304); hexose-6-phosphate dehydrogenase: H6PD.
3) 6-Phospho-D-gluconate => D-Ribulose 5-phosphate. 6-Phospho-D-gluconate + NADP+ <=> D-Ribulose 5-phosphate + CO2 + NADPH + H+ (R01528, EC 1.1.1.44). Catalysed by 6-phosphogluconate dehydrogenase: PGD (104573811). Alternatively: 6-Phospho-D-gluconate + NAD+ <=> D-Ribulose 5-phosphate + CO2 + NADH + H+ (R10221, EC 1.1.1.343). Catalysed by 6-phosphogluconate dehydrogenase: PGD.
4) D-Ribulose 5-phosphate <=> D-Xylulose 5-phosphate (R01529, EC 5.1.3.1). Catalysed by ribulose-phosphate 3-epimerase: RPE (104575232).
5) From the product of step 3: D-Ribulose 5-phosphate <=> D-Ribose 5-phosphate. D-Ribose 5-phosphate <=> D-Ribulose 5-phosphate (R01056, EC 5.3.1.6). Catalysed by ribose 5-phosphate isomerase A: RPIA (104567784).
6) D-Ribose 5-phosphate + D-Xylulose 5-phosphate <=> Sedoheptulose 7-phosphate + D-Glyceraldehyde 3-phosphate. Sedoheptulose 7-phosphate + D-Glyceraldehyde 3-phosphate <=> D-Ribose 5-phosphate + D-Xylulose 5-phosphate (R01641, EC 2.2.1.1). Catalysed by transketolase: TKT (104573771).
7) Sedoheptulose 7-phosphate + D-Glyceraldehyde 3-phosphate <=> D-Erythrose 4-phosphate + D-Fructose 6-phosphate (R08575, EC 2.2.1.2). Catalysed by transaldolase: TALDO1 (104580059).
8) D-Erythrose 4-phosphate + D-Xylulose 5-phosphate <=> D-Fructose 6-phosphate + D-Glyceraldehyde 3-phosphate. D-Fructose 6-phosphate + D-Glyceraldehyde 3-phosphate <=> D-Erythrose 4-phosphate + D-Xylulose 5-phosphate (R01067, EC 2.2.1.1). Catalysed by transketolase: TKT.
9) D-Fructose 6-phosphate <=> alpha-D-Glucose 6-phosphate. Reaction R13199 (GPI), as in step 2 of reaction sequence 1.
10) alpha-D-Glucose 6-phosphate <=> beta-D-Glucose 6-phosphate (R02739, EC 5.3.1.9). Catalysed by glucose-6-phosphate isomerase: GPI.

[Reaction sequence 3]
1) 2-Oxoglutarate + Enzyme N6-(lipoyl)lysine => [Dihydrolipoyllysine-residue succinyltransferase] S-succinyldihydrolipoyllysine. 2-Oxoglutarate + Thiamin diphosphate <=> 3-Carboxy-1-hydroxypropyl-ThPP + CO2 (R00621, EC 1.2.4.2). Catalysed by 2-oxoglutarate dehydrogenase E1 component: OGDHL (104568321), OGDH (104568892). Then: 3-Carboxy-1-hydroxypropyl-ThPP + Enzyme N6-(lipoyl)lysine <=> [Dihydrolipoyllysine-residue succinyltransferase] S-succinyldihydrolipoyllysine + Thiamin diphosphate (R03316, EC 1.2.4.2). Catalysed by 2-oxoglutarate dehydrogenase E1 component: OGDHL, OGDH. Alternatively: 2-Oxoglutarate + Enzyme N6-(lipoyl)lysine <=> [Dihydrolipoyllysine-residue succinyltransferase] S-succinyldihydrolipoyllysine + CO2 (R01700, EC 1.2.4.2). Catalysed by 2-oxoglutarate dehydrogenase E1 component: OGDHL, OGDH.
2) [Dihydrolipoyllysine-residue succinyltransferase] S-succinyldihydrolipoyllysine => Succinyl-CoA + Enzyme N6-(dihydrolipoyl)lysine. Succinyl-CoA + Enzyme N6-(dihydrolipoyl)lysine <=> CoA + [Dihydrolipoyllysine-residue succinyltransferase] S-succinyldihydrolipoyllysine (R02570, EC 2.3.1.61). Catalysed by 2-oxoglutarate dehydrogenase E2 component (dihydrolipoamide succinyltransferase): DLST (104579144).
3) Enzyme N6-(dihydrolipoyl)lysine => Enzyme N6-(lipoyl)lysine. Enzyme N6-(dihydrolipoyl)lysine + NAD+ <=> Enzyme N6-(lipoyl)lysine + NADH + H+ (R07618, EC 1.8.1.4). Catalysed by dihydrolipoyl dehydrogenase: DLD (104567986).
4) Succinyl-CoA <=> Succinate. GTP + Succinate + CoA <=> GDP + Orthophosphate + Succinyl-CoA (R00432, EC 6.2.1.4). Catalysed by succinyl-CoA synthetase alpha subunit: SUCLG1 (104567783); succinyl-CoA synthetase beta subunit: SUCLA2 (104576171). Alternatively: ITP + Succinate + CoA <=> IDP + Orthophosphate + Succinyl-CoA (R00727, EC 6.2.1.4). Catalysed by succinyl-CoA synthetase alpha subunit: SUCLG1; succinyl-CoA synthetase beta subunit: SUCLA2.
5) Succinate <=> Fumarate. Quinone + Succinate <=> Hydroquinone + Fumarate (R02164, EC 1.3.5.1). Catalysed by succinate dehydrogenase (ubiquinone) flavoprotein subunit: SDHA (104570382); succinate dehydrogenase (ubiquinone) iron-sulfur subunit: SDHB (104567546); succinate dehydrogenase (ubiquinone) cytochrome b560 subunit: SDHC (104571405); succinate dehydrogenase (ubiquinone) membrane anchor subunit: SDHD (104572284).
6) Fumarate <=> (S)-Malate. (S)-Malate <=> Fumarate + H2O (R01082, EC 4.2.1.2). Catalysed by fumarate hydratase, class II: FH (104570384).
7) (S)-Malate <=> Oxaloacetate. (S)-Malate + NAD+ <=> Oxaloacetate + NADH + H+ (R00342, EC 1.1.1.37). Catalysed by malate dehydrogenase: MDH1 (104568956); malate dehydrogenase: MDH2 (104574384).

[Reaction sequence 4]
1) Propanoyl-CoA => (S)-Methylmalonyl-CoA. ATP + Propanoyl-CoA + HCO3- <=> ADP + Orthophosphate + (S)-Methylmalonyl-CoA (R01859, EC 6.4.1.3). Catalysed by propionyl-CoA carboxylase alpha subunit: PCCA (104574059); propionyl-CoA carboxylase beta subunit: PCCB (104571544).
2) (S)-Methylmalonyl-CoA => (R)-Methylmalonyl-CoA. (R)-Methylmalonyl-CoA <=> (S)-Methylmalonyl-CoA (R02765, EC 5.1.99.1). Catalysed by methylmalonyl-CoA/ethylmalonyl-CoA epimerase: MCEE (104580250).
3) (R)-Methylmalonyl-CoA <=> Succinyl-CoA (R00833, EC 5.4.99.2). Catalysed by methylmalonyl-CoA mutase: MMUT (104576287).

[Reaction sequence 5 (genes listed for only part of it)]
1) CO2 + D-Ribulose 1,5-bisphosphate => 3-Phospho-D-glycerate. Reaction R00024.
2) 3-Phospho-D-glycerate <=> 3-Phospho-D-glyceroyl phosphate. Reaction R01512 (PGK1), as in step 7 of reaction sequence 1.
3) 3-Phospho-D-glyceroyl phosphate <=> D-Glyceraldehyde 3-phosphate. Reaction R01061 (GAPDH), as in step 6 of reaction sequence 1.
4) D-Glyceraldehyde 3-phosphate <=> Glycerone phosphate. Reaction R01015 (TPI1), as in step 5 of reaction sequence 1.
5) D-Glyceraldehyde 3-phosphate + Glycerone phosphate <=> D-Fructose 1,6-bisphosphate. Reaction R01068 (ALDOC, ALDOA, ALDOB), as in step 4 of reaction sequence 1.
6) D-Fructose 1,6-bisphosphate => D-Fructose 6-phosphate. D-Fructose 1,6-bisphosphate + H2O <=> D-Fructose 6-phosphate + Orthophosphate (R00762, EC 3.1.3.11). Catalysed by fructose-1,6-bisphosphatase I: FBP2 (104571309), FBP1 (104571310).
7) D-Fructose 6-phosphate + D-Glyceraldehyde 3-phosphate <=> D-Erythrose 4-phosphate + D-Xylulose 5-phosphate. Reaction R01067 (TKT), as in step 8 of reaction sequence 2.
8) D-Erythrose 4-phosphate + Glycerone phosphate => Sedoheptulose 1,7-bisphosphate. Sedoheptulose 1,7-bisphosphate <=> Glycerone phosphate + D-Erythrose 4-phosphate (R01829, EC 4.1.2.13). Catalysed by fructose-bisphosphate aldolase, class I: ALDOC, ALDOA, ALDOB.
9) From the product of step 7: D-Erythrose 4-phosphate + D-Fructose 6-phosphate <=> Sedoheptulose 7-phosphate + D-Glyceraldehyde 3-phosphate. Reaction R08575 (TALDO1), as in step 7 of reaction sequence 2.
10) From the product of step 8: Sedoheptulose 1,7-bisphosphate => Sedoheptulose 7-phosphate. Reaction R01845.
11) Sedoheptulose 7-phosphate + D-Glyceraldehyde 3-phosphate <=> D-Ribose 5-phosphate + D-Xylulose 5-phosphate. Reaction R01641 (TKT), as in step 6 of reaction sequence 2.
12) D-Ribose 5-phosphate <=> D-Ribulose 5-phosphate. Reaction R01056 (RPIA), as in step 5 of reaction sequence 2.
13) From the product of step 11: D-Xylulose 5-phosphate <=> D-Ribulose 5-phosphate. Reaction R01529 (RPE), as in step 4 of reaction sequence 2.
14) D-Ribulose 5-phosphate => D-Ribulose 1,5-bisphosphate. Reaction R01523.

[Reaction sequence 6 (genes listed for only part of it)]
1) Acetyl-CoA + Oxaloacetate <=> Citrate. Reaction R00351.
2) Citrate => Isocitrate. Citrate <=> cis-Aconitate + H2O (R01325, EC 4.2.1.3). Catalysed by aconitate hydratase: ACO2 (104577069), ACO1 (104578627). Then: Isocitrate <=> cis-Aconitate + H2O (R01900, EC 4.2.1.3). Catalysed by aconitate hydratase: ACO2, ACO1. Alternatively: Citrate <=> Isocitrate (R01324, EC 4.2.1.3). Catalysed by aconitate hydratase: ACO2, ACO1.
3) Isocitrate => 2-Oxoglutarate. Isocitrate + NADP+ <=> Oxalosuccinate + NADPH + H+ (R01899, EC 1.1.1.42). Catalysed by isocitrate dehydrogenase: IDH1 (104573210). Then: Oxalosuccinate <=> 2-Oxoglutarate + CO2 (R00268, EC 1.1.1.42). Catalysed by isocitrate dehydrogenase: IDH1. Alternatively: Isocitrate + NADP+ <=> 2-Oxoglutarate + CO2 + NADPH + H+ (R00267, EC 1.1.1.42). Catalysed by isocitrate dehydrogenase: IDH1. Alternatively: Isocitrate + NAD+ <=> 2-Oxoglutarate + CO2 + NADH + H+ (R00709, EC 1.1.1.41). Catalysed by isocitrate dehydrogenase (NAD+): IDH3A (104572742), IDH3B (104580042).
4) 2-Oxoglutarate + Enzyme N6-(lipoyl)lysine => [Dihydrolipoyllysine-residue succinyltransferase] S-succinyldihydrolipoyllysine. Reaction R00621 (OGDHL, OGDH), as in step 1 of reaction sequence 3. Then: Reaction R03316 (OGDHL, OGDH), as in step 1 of reaction sequence 3. Alternatively: Reaction R01700 (OGDHL, OGDH), as in step 1 of reaction sequence 3.
5) [Dihydrolipoyllysine-residue succinyltransferase] S-succinyldihydrolipoyllysine => Succinyl-CoA + Enzyme N6-(dihydrolipoyl)lysine. Reaction R02570 (DLST), as in step 2 of reaction sequence 3.
6) Enzyme N6-(dihydrolipoyl)lysine => Enzyme N6-(lipoyl)lysine. Reaction R07618 (DLD), as in step 3 of reaction sequence 3.
7) Succinyl-CoA <=> Succinate. Reaction R00432 (SUCLG1, SUCLA2), as in step 4 of reaction sequence 3. Alternatively: Reaction R00727 (SUCLG1, SUCLA2), as in step 4 of reaction sequence 3.
8) Succinate <=> Fumarate. Reaction R02164 (SDHA, SDHB, SDHC, SDHD), as in step 5 of reaction sequence 3.
9) Fumarate <=> (S)-Malate. Reaction R01082 (FH), as in step 6 of reaction sequence 3.
10) (S)-Malate <=> Oxaloacetate. Reaction R00342 (MDH1, MDH2), as in step 7 of reaction sequence 3.

[Reaction sequence 7 (genes listed for only part of it)]
1) D-Ribulose 1,5-bisphosphate => 2-Phosphoglycolate + 3-Phospho-D-glycerate. Reaction R03140.
2) 2-Phosphoglycolate => Glycolate. Reaction R01334.
3) Glycolate + Oxygen <=> Glyoxylate + Hydrogen peroxide (R00475, EC 1.1.3.15). Catalysed by (S)-2-hydroxy-acid oxidase: HAO1 (104571800), HAO2 (104576500).
4) Hydrogen peroxide => Oxygen. 2 Hydrogen peroxide <=> Oxygen + 2 H2O (R00009, EC 1.11.1.6). Catalysed by catalase: CAT (104580362).
5) From the product of step 3: Glyoxylate + L-Glutamate => 2-Oxoglutarate + Glycine. Glycine + 2-Oxoglutarate <=> Glyoxylate + L-Glutamate (R00372, EC 2.6.1.44). Catalysed by alanine-glyoxylate transaminase / (R)-3-amino-2-methylpropionate-pyruvate transaminase: AGXT2 (104570698), 104572218; alanine-glyoxylate transaminase / serine-glyoxylate transaminase / serine-pyruvate transaminase: AGXT (104577702).
  Alternative to step 5: Glyoxylate => Glycine. L-Alanine + Glyoxylate <=> Pyruvate + Glycine (R00369, EC 2.6.1.44). Catalysed by alanine-glyoxylate transaminase / (R)-3-amino-2-methylpropionate-pyruvate transaminase: AGXT2, 104572218; alanine-glyoxylate transaminase / serine-glyoxylate transaminase / serine-pyruvate transaminase: AGXT.
6) Glycine => L-Serine. 5,10-Methylenetetrahydrofolate + Glycine + H2O <=> Tetrahydrofolate + L-Serine (R00945, EC 2.1.2.1). Catalysed by glycine hydroxymethyltransferase: SHMT1 (104566232).
7) L-Serine + Glyoxylate <=> Hydroxypyruvate + Glycine (R00588, EC 2.6.1.45). Catalysed by alanine-glyoxylate transaminase / serine-glyoxylate transaminase / serine-pyruvate transaminase: AGXT.
8) Hydroxypyruvate => D-Glycerate. Reaction R01388 or R01392.
9) D-Glycerate => 3-Phospho-D-glycerate. Reaction R01514.
10) From the product of step 7: Glycine => Ammonia. Glycine + Tetrahydrofolate + NAD+ <=> 5,10-Methylenetetrahydrofolate + Ammonia + CO2 + NADH + H+ (R01221, EC 1.4.1.27). Catalysed by glycine cleavage system P protein (glycine dehydrogenase): GLDC (104570148); dihydrolipoyl dehydrogenase: DLD; glycine cleavage system H protein: GCSH (104565899).

[Reaction sequence 8 (genes listed for only part of it)]
1) Propanoyl-CoA => Propenoyl-CoA. Electron-transferring flavoprotein + Propanoyl-CoA <=> Reduced electron-transferring flavoprotein + Propenoyl-CoA (R04432, EC 1.3.8.1). Catalysed by butyryl-CoA dehydrogenase: ACADS (104581134). Alternatively: Propanoyl-CoA + Oxygen <=> Propenoyl-CoA + Hydrogen peroxide (R12356, EC 1.3.3.6). Catalysed by acyl-CoA oxidase: ACOX1 (104569369), ACOX3 (104571285).
2) Propenoyl-CoA => 3-Hydroxypropionyl-CoA. 3-Hydroxypropionyl-CoA <=> Propenoyl-CoA + H2O (R03045, EC 4.2.1.17). Catalysed by enoyl-CoA hydratase: ECHS1 (104566852).
3) 3-Hydroxypropionyl-CoA => 3-Hydroxypropanoate. 3-Hydroxypropanoate + CoA <=> 3-Hydroxypropionyl-CoA + H2O (R03158, EC 3.1.2.4). Catalysed by 3-hydroxyisobutyryl-CoA hydrolase: HIBCH (104565549).
4) 3-Hydroxypropanoate => 3-Oxopropanoate. Reaction R01608.
5) 3-Oxopropanoate => Acetyl-CoA. 3-Oxopropanoate + CoA + NAD+ <=> Acetyl-CoA + CO2 + NADH + H+ (R00705, EC 1.2.1.18, 1.2.1.27). Catalysed by malonate-semialdehyde dehydrogenase (acetylating) / methylmalonate-semialdehyde dehydrogenase: ALDH6A1 (104579809). Alternatively: 3-Oxopropanoate + CoA + NADP+ <=> Acetyl-CoA + CO2 + NADPH + H+ (R00706, EC 1.2.1.18). Catalysed by malonate-semialdehyde dehydrogenase (acetylating) / methylmalonate-semialdehyde dehydrogenase: ALDH6A1.

[Reaction sequence 9 (genes listed for only part of it)]
1) Phosphoenolpyruvate => Oxaloacetate. Reaction R00345.
2) Oxaloacetate <=> L-Aspartate. L-Aspartate + 2-Oxoglutarate <=> Oxaloacetate + L-Glutamate (R00355, EC 2.6.1.1). Catalysed by aspartate aminotransferase, cytoplasmic: GOT1 (104572533); aspartate aminotransferase, mitochondrial: GOT2 (104578221).
3) L-Aspartate <=> Oxaloacetate. Reaction R00355 (GOT1, GOT2), as in step 2 of reaction sequence 9.
4) Oxaloacetate <=> (S)-Malate. Reaction R00342 (MDH1, MDH2), as in step 7 of reaction sequence 3.
5) (S)-Malate <=> Pyruvate. (S)-Malate + NAD+ <=> Pyruvate + CO2 + NADH + H+ (R00214, EC 1.1.1.38). Catalysed by malate dehydrogenase (oxaloacetate-decarboxylating): 104565901, ME2 (104575612).
6) Pyruvate <=> L-Alanine. L-Alanine + 2-Oxoglutarate <=> Pyruvate + L-Glutamate (R00258, EC 2.6.1.2). Catalysed by alanine transaminase: GPT2 (104576040).
7) L-Alanine <=> Pyruvate. Reaction R00258 (GPT2), as in step 6 of reaction sequence 9.
8) Pyruvate => Phosphoenolpyruvate. Reaction R00206.

[Reaction sequence 10 (genes listed for only part of it)]
1) Glycine + Lipoylprotein <=> [Protein]-S8-aminomethyldihydrolipoyllysine + CO2 (R03425, EC 1.4.4.2). Catalysed by glycine cleavage system P protein (glycine dehydrogenase): GLDC.
2) [Protein]-S8-aminomethyldihydrolipoyllysine + Tetrahydrofolate => Dihydrolipoylprotein + 5,10-Methylenetetrahydrofolate + Ammonia. Reaction R04125.
3) Dihydrolipoylprotein => Lipoylprotein. Dihydrolipoylprotein + NAD+ <=> Lipoylprotein + NADH + H+ (R03815, EC 1.8.1.4). Catalysed by dihydrolipoyl dehydrogenase: DLD.
4) From the substrate of step 2: Glycine + Tetrahydrofolate => Ammonia + 5,10-Methylenetetrahydrofolate. Reaction R01221 (GLDC, DLD, GCSH), as in step 10 of reaction sequence 7.

[Reaction sequence 11 (genes listed for only part of it)]
1) 3-Phospho-D-glycerate => 3-Phosphonooxypyruvate. 3-Phospho-D-glycerate + NAD+ <=> 3-Phosphonooxypyruvate + NADH + H+ (R01513, EC 1.1.1.95). Catalysed by D-3-phosphoglycerate dehydrogenase / 2-oxoglutarate reductase: PHGDH (104572757).
2) 3-Phosphonooxypyruvate => O-Phospho-L-serine. Reaction R04173.
3) O-Phospho-L-serine => L-Serine. O-Phospho-L-serine + H2O <=> L-Serine + Orthophosphate (R00582, EC 3.1.3.3). Catalysed by phosphoserine phosphatase: PSPH (104580020).

[Further reactions]
  Crotonoyl-CoA <=> (S)-3-Hydroxybutanoyl-CoA. (S)-3-Hydroxybutanoyl-CoA <=> Crotonoyl-CoA + H2O (R03026, EC 4.2.1.17). Catalysed by enoyl-CoA hydratase: ECHS1.
  Acetoacetyl-CoA <=> Acetyl-CoA. 2 Acetyl-CoA <=> CoA + Acetoacetyl-CoA (R00238, EC 2.3.1.9). Catalysed by acetyl-CoA C-acetyltransferase: ACAT2 (104578191), ACAT1 (104580952).
  (2S)-Ethylmalonyl-CoA <=> (2R)-Ethylmalonyl-CoA (R09979, EC 5.1.99.1). Catalysed by methylmalonyl-CoA/ethylmalonyl-CoA epimerase: MCEE.
  D-Glycerate => 2-Phospho-D-glycerate. D-Glycerate + ATP <=> 2-Phospho-D-glycerate + ADP (R08572, EC 2.7.1.165). Catalysed by glycerate 2-kinase: GLYCTK (104577447).
  Acetate => Acetyl-CoA. ATP + Acetate + CoA <=> AMP + Diphosphate + Acetyl-CoA (R00235, EC 6.2.1.1). Catalysed by acetyl-CoA synthetase: ACSS1 (104570437), 104579812, ACSS2 (104580460).
  Glycerone => Glycerone phosphate. ATP + Glycerone <=> ADP + Glycerone phosphate (R01011, EC 2.7.1.29). Catalysed by triose/dihydroxyacetone kinase / FAD-AMP lyase (cyclizing): TKFC (104578829).
  (S)-Malate <=> Pyruvate + CO2. (S)-Malate + NADP+ <=> Pyruvate + CO2 + NADPH + H+ (R00216, EC 1.1.1.40). Catalysed by malate dehydrogenase (oxaloacetate-decarboxylating)(NADP+): ME1 (104570615), ME3 (104572800).
  D-Ribose 5-phosphate <=> 5-Phospho-alpha-D-ribose 1-diphosphate. ATP + D-Ribose 5-phosphate <=> AMP + 5-Phospho-alpha-D-ribose 1-diphosphate (R01049, EC 2.7.6.1). Catalysed by ribose-phosphate pyrophosphokinase: PRPS2 (104580783).
  2-Oxoglutarate <=> L-Glutamate. L-Glutamate + NADP+ + H2O <=> 2-Oxoglutarate + Ammonia + NADPH + H+ (R00248, EC 1.4.1.3). Catalysed by glutamate dehydrogenase (NAD(P)+): GLUD1 (104569419).
  Pyruvate => Acetyl-CoA. Pyruvate + CoA + NAD+ <=> Acetyl-CoA + CO2 + NADH + H+ (R00209, EC 1.2.1.104). Catalysed by pyruvate dehydrogenase E1 component subunit alpha: PDHA1 (104571580); pyruvate dehydrogenase E1 component subunit beta: PDHB (104580278); dihydrolipoyl dehydrogenase: DLD; pyruvate dehydrogenase E2 component (dihydrolipoyllysine-residue acetyltransferase): DLAT (104572285).
  Butanoyl-CoA => Crotonoyl-CoA. Butanoyl-CoA + FAD <=> FADH2 + Crotonoyl-CoA (R01175, EC 1.3.3.6, 1.3.8.1). Catalysed by acyl-CoA oxidase: ACOX1, ACOX3; butyryl-CoA dehydrogenase: ACADS.
  2-Oxoglutarate => Succinyl-CoA. 2-Oxoglutarate + CoA + NAD+ <=> Succinyl-CoA + CO2 + NADH + H+ (R08549, EC 1.2.1.105). Catalysed by 2-oxoglutarate dehydrogenase E1 component: OGDHL, OGDH; dihydrolipoyl dehydrogenase: DLD; 2-oxoglutarate dehydrogenase E2 component (dihydrolipoamide succinyltransferase): DLST.
  alpha-D-Glucose 6-phosphate <=> beta-D-Fructose 6-phosphate (R02740, EC 5.3.1.9). Catalysed by glucose-6-phosphate isomerase: GPI.
  L-Serine => Ammonia + Pyruvate. L-Serine <=> Pyruvate + Ammonia (R00220, EC 4.3.1.17, 4.3.1.19). Catalysed by threonine dehydratase: SRR (104574491); L-serine/L-threonine ammonia-lyase: SDSL (104567820).
  Ammonia => Carbamoyl phosphate. 2 ATP + Ammonia + CO2 + H2O <=> 2 ADP + Orthophosphate + Carbamoyl phosphate (R00149, EC 6.3.4.16). Catalysed by carbamoyl-phosphate synthase (ammonia): CPS1 (104578213).
  D-Gluconic acid => 6-Phospho-D-gluconate. ATP + D-Gluconic acid <=> ADP + 6-Phospho-D-gluconate (R01737, EC 2.7.1.12). Catalysed by gluconokinase: IDNK (104572626).
  Formaldehyde => Formate. S-Formylglutathione + H2O <=> Formate + Glutathione (R00527, EC 3.1.2.12). Catalysed by S-formylglutathione hydrolase: ESD (104571859).
  Formaldehyde => Formate. S-(Hydroxymethyl)glutathione + NAD+ <=> S-Formylglutathione + NADH + H+ (R06983, EC 1.1.1.284). Catalysed by S-(hydroxymethyl)glutathione dehydrogenase / alcohol dehydrogenase: ADH5 (104572366), 104579628.
  D-Glucono-1,5-lactone => D-Gluconic acid. D-Glucono-1,5-lactone + H2O <=> D-Gluconic acid (R01519, EC 3.1.1.17). Catalysed by gluconolactonase: RGN (104574070), 104574071.

Name of this pathway: Carbon metabolism - Tinamus guttatus (white-throated tinamou)
KEGG pathway tgt01200
Class: Pathway map

Carbon metabolism is the most basic aspect of life. This map presents an overall view of central carbon metabolism, where the number of carbons is shown for each compound denoted by a circle, excluding a cofactor (CoA, CoM, THF, or THMPT) that is replaced by an asterisk. The map contains carbon utilization pathways of glycolysis (map00010), pentose phosphate pathway (map00030), and citrate cycle (map00020), and six known carbon fixation pathways (map00710 and map00720) as well as some pathways of methane metabolism (map00680). The six carbon fixation pathways are: (1) reductive pentose phosphate cycle (Calvin cycle) in plants and cyanobacteria that perform oxygenic photosynthesis, (2) reductive citrate cycle in photosynthetic green sulfur bacteria and some chemolithoautotrophs, (3) 3-hydroxypropionate bi-cycle in photosynthetic green nonsulfur bacteria, two variants of 4-hydroxybutyrate pathways in Crenarchaeota called (4) hydroxypropionate-hydroxybutyrate cycle and (5) dicarboxylate-hydroxybutyrate cycle, and (6) reductive acetyl-CoA pathway in methanogenic bacteria.

[Modules complete in this genome]
  Citrate cycle, second carbon oxidation, 2-oxoglutarate => oxaloacetate (M00011)
  Glycolysis, core module involving three-carbon compounds (M00002)
  Pentose phosphate pathway (Pentose phosphate cycle) (M00004)
  PRPP biosynthesis, ribose-5P => PRPP (M00005)
  Pentose phosphate pathway, oxidative phase, glucose-6P => ribulose-5P (M00006)
  Glycolysis (Embden-Meyerhof pathway), glucose => pyruvate (M00001)
  Pentose phosphate pathway, non-oxidative phase, fructose-6P => ribose-5P (M00007)
  Propanoyl-CoA metabolism, propanoyl-CoA => succinyl-CoA (M00741)
  Pyruvate oxidation, pyruvate => acetyl-CoA (M00307)
